A KEGG organism pathway
Organism: Sphingobacterium sp. R2 (Prokaryotes > Bacteria > Bacteroidota > Sphingobacterium)
Derived from the reference map by orthology, which does not show that the pathway is active here.
Only part of this genome's gene assignments is listed here.

## Reactions
* beta-Alanine => Pantothenate. ATP + (R)-Pantoate + beta-Alanine <=> AMP + Diphosphate + Pantothenate (R02473, EC 6.3.2.1). Catalysed by pantoate--beta-alanine ligase: panC (VXM68_02535).
* L-Aspartate => beta-Alanine. L-Aspartate <=> beta-Alanine + CO2 (R00489, EC 4.1.1.11). Catalysed by aspartate 1-decarboxylase: panD (VXM68_02540).

Name of this pathway: beta-Alanine metabolism - Sphingobacterium sp. R2
KEGG pathway sprz00410
Class: Metabolism > Metabolism of other amino acids
